Cardiolipin Biosynthesis CL(i-12:0/13:0/a-17:0/24:0) (SMP0228113)

Organism: Homo sapiens
Category: Metabolite Pathway / Metabolic

Description
Cardiolipin (CL) is an important component of the inner mitochondrial membrane where it constitutes about 20% of the total lipid composition. It is essential for the optimal function of numerous enzymes that are involved in mitochondrial energy metabolism (Wikipedia). Cardiolipin biosynthesis occurs mainly in the mitochondria, but there also exists an alternative synthesis route for CDP-diacylglycerol that takes place in the endoplasmic reticulum. This second route may supplement this pathway. All membrane-localized enzymes are coloured dark green in the image. First, dihydroxyacetone phosphate (or glycerone phosphate) from glycolysis is used by the cytosolic enzyme glycerol-3-phosphate dehydrogenase [NAD(+)] to synthesize sn-glycerol 3-phosphate. Second, the mitochondrial outer membrane enzyme glycerol-3-phosphate acyltransferase esterifies an acyl-group to the sn-1 position of sn-glycerol 3-phosphate to form 1-acyl-sn-glycerol 3-phosphate (lysophosphatidic acid or LPA). Third, the enzyme 1-acyl-sn-glycerol-3-phosphate acyltransferase converts LPA into phosphatidic acid (PA or 1,2-diacyl-sn-glycerol 3-phosphate) by esterifying an acyl-group to the sn-2 position of the glycerol backbone. PA is then transferred to the inner mitochondrial membrane to continue cardiolipin synthesis. Fourth, magnesium-dependent phosphatidate cytidylyltransferase catalyzes the conversion of PA into CDP-diacylglycerol. Fifth, CDP-diacylglycerol--glycerol-3-phosphate 3-phosphatidyltransferase synthesizes phosphatidylglycerophosphate (PGP). Sixth, phosphatidylglycerophosphatase and protein-tyrosine phosphatase dephosphorylates PGP to form phosphatidylglycerol (PG). Last, cardiolipin synthase catalyzes the synthesis of cardiolipin by transferring a phosphatidyl group from a second CDP-diacylglycerol to PG. It requires a divalent metal cation cofactor.

Reactions among these elements
1. Dihydroxyacetone phosphate + NADH => Glycerol 3-phosphate + NAD; enzyme: Glycerol-3-phosphate dehydrogenase [NAD(+)], cytoplasmic (GPD1)
2. Isododecanoyl-CoA + Glycerol 3-phosphate => Coenzyme A + LysoPA(i-12:0/0:0); enzyme: Glycerol-3-phosphate acyltransferase (GPAM)

Proteins
Glycerol-3-phosphate dehydrogenase [NAD(+)], cytoplasmic (GPD1, P21695); 1-Acyl-sn-glycerol-3-phosphate acyltransferase epsilon (AGPAT5, Q9NUQ2); Phosphatidate cytidylyltransferase 2 (CDS2, O95674); CDP-diacylglycerol--glycerol-3-phosphate 3-phosphatidyltransferase, mitochondrial (PGS1, Q32NB8); Phosphatidylglycerophosphatase and protein-tyrosine phosphatase 1 (PTPMT1, Q8WUK0); Cardiolipin synthase (CRLS1, Q9UJA2); Glycerol-3-phosphate acyltransferase

Genes in the diagram
GPAM

Metabolites
Coenzyme A; Cytidine monophosphate; Cytidine triphosphate; Dihydroxyacetone phosphate; Glycerol 3-phosphate; Hydrogen Ion; Isododecanoyl-CoA; LysoPA(i-12:0/0:0); NAD; NADH; PG(16:0/16:0); Phosphate; Pyrophosphate; Tridecanoyl-CoA; Water

References
PMID 16678169, PMID 21173190, PMID 22409430, PMID 16460752, PMID 24549054, PMID 7772607, PMID 14702039, PMID 17974005